Pathway: Biosynthesis of secondary metabolites - Pseudoclavibacter triregionum (part 1 of 2)
KEGG pathway psev01110
Organism: Pseudoclavibacter triregionum (Prokaryotes > Bacteria > Actinomycetota > Pseudoclavibacter)
Derived from the reference map by orthology, which does not show that the pathway is active here.
Class: Pathway map

Valine/isoleucine biosynthesis, pyruvate => valine / 2-oxobutanoate => isoleucine (module M00019, complete in this genome)
Step 1: Pyruvate <=> (S)-2-Acetolactate. (S)-2-Acetolactate + CO2 <=> 2 Pyruvate (R00226, EC 2.2.1.6). Catalysed by acetolactate synthase I/II/III large subunit: ilvB1 (USB125703_01125), ilvG (USB125703_01700); acetolactate synthase I/III small subunit: ilvH (USB125703_01126).
Step 2: (S)-2-Acetolactate <=> 3-Hydroxy-3-methyl-2-oxobutanoic acid (R05071, EC 1.1.1.86). Catalysed by ketol-acid reductoisomerase: ilvC (USB125703_01127).
Step 3: 3-Hydroxy-3-methyl-2-oxobutanoic acid <=> (R)-2,3-Dihydroxy-3-methylbutanoate. (R)-2,3-Dihydroxy-3-methylbutanoate + NADP+ <=> 3-Hydroxy-3-methyl-2-oxobutanoic acid + NADPH + H+ (R04440, EC 1.1.1.86). Catalysed by ketol-acid reductoisomerase: ilvC.
Alternative to steps 2-3: (S)-2-Acetolactate => (R)-2,3-Dihydroxy-3-methylbutanoate. (R)-2,3-Dihydroxy-3-methylbutanoate + NADP+ <=> (S)-2-Acetolactate + NADPH + H+ (R04439, EC 1.1.1.86). Catalysed by ketol-acid reductoisomerase: ilvC.
Step 4: (R)-2,3-Dihydroxy-3-methylbutanoate <=> 3-Methyl-2-oxobutanoic acid. (R)-2,3-Dihydroxy-3-methylbutanoate <=> 3-Methyl-2-oxobutanoic acid + H2O (R04441, EC 4.2.1.9). Catalysed by dihydroxy-acid dehydratase: ilvD (USB125703_01124).
Step 5: 3-Methyl-2-oxobutanoic acid <=> L-Valine. L-Valine + 2-Oxoglutarate <=> 3-Methyl-2-oxobutanoic acid + L-Glutamate (R01214, EC 2.6.1.42). Catalysed by branched-chain amino acid aminotransferase: ilvE_2 (USB125703_01135).
Step 6: New starting compound: 2-Oxobutanoate <=> (S)-2-Aceto-2-hydroxybutanoate. Pyruvate + 2-Oxobutanoate <=> (S)-2-Aceto-2-hydroxybutanoate + CO2 (R08648, EC 2.2.1.6). Catalysed by acetolactate synthase I/II/III large subunit: ilvB1, ilvG; acetolactate synthase I/III small subunit: ilvH.
Step 7: (S)-2-Aceto-2-hydroxybutanoate <=> (R)-3-Hydroxy-3-methyl-2-oxopentanoate (R05069, EC 1.1.1.86). Catalysed by ketol-acid reductoisomerase: ilvC.
Step 8: (R)-3-Hydroxy-3-methyl-2-oxopentanoate <=> (R)-2,3-Dihydroxy-3-methylpentanoate. (R)-2,3-Dihydroxy-3-methylpentanoate + NADP+ <=> (R)-3-Hydroxy-3-methyl-2-oxopentanoate + NADPH + H+ (R05068, EC 1.1.1.86). Catalysed by ketol-acid reductoisomerase: ilvC.
Step 9: (R)-2,3-Dihydroxy-3-methylpentanoate <=> (S)-3-Methyl-2-oxopentanoic acid. (R)-2,3-Dihydroxy-3-methylpentanoate <=> (S)-3-Methyl-2-oxopentanoic acid + H2O (R05070, EC 4.2.1.9). Catalysed by dihydroxy-acid dehydratase: ilvD.
Step 10: (S)-3-Methyl-2-oxopentanoic acid <=> L-Isoleucine. L-Isoleucine + 2-Oxoglutarate <=> (S)-3-Methyl-2-oxopentanoic acid + L-Glutamate (R02199, EC 2.6.1.42). Catalysed by branched-chain amino acid aminotransferase: ilvE_2.

Histidine biosynthesis, PRPP => histidine (module M00026, complete in this genome)
Step 1: 5-Phospho-alpha-D-ribose 1-diphosphate <=> 1-(5-Phospho-D-ribosyl)-ATP. 1-(5-Phospho-D-ribosyl)-ATP + Diphosphate <=> ATP + 5-Phospho-alpha-D-ribose 1-diphosphate (R01071, EC 2.4.2.17). Catalysed by ATP phosphoribosyltransferase: hisG (USB125703_01804).
Step 2: 1-(5-Phospho-D-ribosyl)-ATP <=> Phosphoribosyl-AMP. 1-(5-Phospho-D-ribosyl)-ATP + H2O <=> Phosphoribosyl-AMP + Diphosphate (R04035, EC 3.6.1.31). Catalysed by phosphoribosyl-ATP pyrophosphohydrolase: hisE (USB125703_01803).
Step 3: Phosphoribosyl-AMP <=> 5-(5-Phospho-D-ribosylaminoformimino)-1-(5-phosphoribosyl)-imidazole-4-carboxamide. Phosphoribosyl-AMP + H2O <=> 5-(5-Phospho-D-ribosylaminoformimino)-1-(5-phosphoribosyl)-imidazole-4-carboxamide (R04037, EC 3.5.4.19). Catalysed by phosphoribosyl-AMP cyclohydrolase: hisI (USB125703_01806).
Step 4: 5-(5-Phospho-D-ribosylaminoformimino)-1-(5-phosphoribosyl)-imidazole-4-carboxamide <=> N-(5'-Phospho-D-1'-ribulosylformimino)-5-amino-1-(5''-phospho-D-ribosyl)-4-imidazolecarboxamide (R04640, EC 5.3.1.16). Catalysed by phosphoribosyl isomerase A: hisA (USB125703_02114).
Step 5: N-(5'-Phospho-D-1'-ribulosylformimino)-5-amino-1-(5''-phospho-D-ribosyl)-4-imidazolecarboxamide <=> D-erythro-1-(Imidazol-4-yl)glycerol 3-phosphate. N-(5'-Phospho-D-1'-ribulosylformimino)-5-amino-1-(5''-phospho-D-ribosyl)-4-imidazolecarboxamide + L-Glutamine <=> D-erythro-1-(Imidazol-4-yl)glycerol 3-phosphate + 1-(5'-Phosphoribosyl)-5-amino-4-imidazolecarboxamide + L-Glutamate (R04558, EC 4.3.2.10). Catalysed by imidazole glycerol-phosphate synthase subunit HisF: hisF (USB125703_01805); imidazole glycerol-phosphate synthase subunit HisH: hisH (USB125703_02115).
Step 6: D-erythro-1-(Imidazol-4-yl)glycerol 3-phosphate <=> 3-(Imidazol-4-yl)-2-oxopropyl phosphate. D-erythro-1-(Imidazol-4-yl)glycerol 3-phosphate <=> 3-(Imidazol-4-yl)-2-oxopropyl phosphate + H2O (R03457, EC 4.2.1.19). Catalysed by imidazoleglycerol-phosphate dehydratase: hisB (USB125703_02116).
Step 7: 3-(Imidazol-4-yl)-2-oxopropyl phosphate <=> L-Histidinol phosphate. L-Histidinol phosphate + 2-Oxoglutarate <=> 3-(Imidazol-4-yl)-2-oxopropyl phosphate + L-Glutamate (R03243, EC 2.6.1.9). Catalysed by histidinol-phosphate aminotransferase: pat (USB125703_01489), hisC (USB125703_02117).
Step 8: L-Histidinol phosphate <=> L-Histidinol. L-Histidinol phosphate + H2O <=> L-Histidinol + Orthophosphate (R03013, EC 3.1.3.15). Catalysed by histidinol-phosphatase: hisN (USB125703_01535).
Step 9: L-Histidinol <=> L-Histidinal. L-Histidinol + NAD+ <=> L-Histidinal + NADH + H+ (R03012, EC 1.1.1.23). Catalysed by histidinol dehydrogenase: hisD (USB125703_01994).
Step 10: L-Histidinal <=> L-Histidine. L-Histidinal + H2O + NAD+ <=> L-Histidine + NADH + H+ (R01163, EC 1.1.1.23). Catalysed by histidinol dehydrogenase: hisD.

Tryptophan biosynthesis, chorismate => tryptophan (module M00023, complete in this genome)
Step 1: Chorismate <=> Anthranilate. Chorismate + Ammonia <=> Anthranilate + Pyruvate + H2O (R00985, EC 4.1.3.27). Catalysed by anthranilate synthase: trpE (USB125703_00341). Alternatively: Chorismate + L-Glutamine <=> Anthranilate + Pyruvate + L-Glutamate (R00986, EC 4.1.3.27). Catalysed by anthranilate synthase: trpE.
Step 2: Anthranilate <=> N-(5-Phospho-D-ribosyl)anthranilate. N-(5-Phospho-D-ribosyl)anthranilate + Diphosphate <=> Anthranilate + 5-Phospho-alpha-D-ribose 1-diphosphate (R01073, EC 2.4.2.18). Catalysed by anthranilate phosphoribosyltransferase: trpD (USB125703_01978).
Step 3: N-(5-Phospho-D-ribosyl)anthranilate <=> 1-(2-Carboxyphenylamino)-1-deoxy-D-ribulose 5-phosphate (R03509, EC 5.3.1.24). Catalysed by phosphoribosyl isomerase A: hisA.
Step 4: 1-(2-Carboxyphenylamino)-1-deoxy-D-ribulose 5-phosphate <=> Indoleglycerol phosphate. 1-(2-Carboxyphenylamino)-1-deoxy-D-ribulose 5-phosphate <=> Indoleglycerol phosphate + CO2 + H2O (R03508, EC 4.1.1.48). Catalysed by indole-3-glycerol phosphate synthase: trpC (USB125703_01809).
Step 5: Indoleglycerol phosphate <=> L-Tryptophan. L-Serine + Indoleglycerol phosphate <=> L-Tryptophan + D-Glyceraldehyde 3-phosphate + H2O (R02722, EC 4.2.1.20). Catalysed by tryptophan synthase alpha chain: trpA (USB125703_01811); tryptophan synthase beta chain: trpB (USB125703_01810).

Threonine biosynthesis, aspartate => homoserine => threonine (module M00018, complete in this genome)
Step 1: L-Aspartate <=> 4-Phospho-L-aspartate. ATP + L-Aspartate <=> ADP + 4-Phospho-L-aspartate (R00480, EC 2.7.2.4). Catalysed by aspartate kinase: ask (USB125703_00933).
Step 2: 4-Phospho-L-aspartate <=> L-Aspartate 4-semialdehyde. L-Aspartate 4-semialdehyde + Orthophosphate + NADP+ <=> 4-Phospho-L-aspartate + NADPH + H+ (R02291, EC 1.2.1.11). Catalysed by aspartate-semialdehyde dehydrogenase: asd (USB125703_00934).
Step 3: L-Aspartate 4-semialdehyde <=> L-Homoserine. L-Homoserine + NAD+ <=> L-Aspartate 4-semialdehyde + NADH + H+ (R01773, EC 1.1.1.3). Catalysed by homoserine dehydrogenase: hom (USB125703_01564). Alternatively: L-Homoserine + NADP+ <=> L-Aspartate 4-semialdehyde + NADPH + H+ (R01775, EC 1.1.1.3). Catalysed by homoserine dehydrogenase: hom.
Step 4: L-Homoserine <=> O-Phospho-L-homoserine. ATP + L-Homoserine <=> ADP + O-Phospho-L-homoserine (R01771, EC 2.7.1.39). Catalysed by homoserine kinase: thrB (USB125703_01566).
Step 5: O-Phospho-L-homoserine <=> L-Threonine. O-Phospho-L-homoserine + H2O <=> L-Threonine + Orthophosphate (R01466, EC 4.2.3.1). Catalysed by threonine synthase: thrC (USB125703_01565).

Pantothenate biosynthesis, valine/L-aspartate => pantothenate (module M00119, complete in this genome)
Step 1: L-Valine <=> 3-Methyl-2-oxobutanoic acid. Reaction R01214 (ilvE_2), as in step 5 of module M00019.
Step 2: 3-Methyl-2-oxobutanoic acid <=> 2-Dehydropantoate. 5,10-Methylenetetrahydrofolate + 3-Methyl-2-oxobutanoic acid + H2O <=> Tetrahydrofolate + 2-Dehydropantoate (R01226, EC 2.1.2.11). Catalysed by 3-methyl-2-oxobutanoate hydroxymethyltransferase: panB (USB125703_01704).
Step 3: 2-Dehydropantoate <=> (R)-Pantoate. (R)-Pantoate + NADP+ <=> 2-Dehydropantoate + NADPH + H+ (R02472, EC 1.1.1.169). Catalysed by 2-dehydropantoate 2-reductase: USB125703_01607.
Step 4: New starting compound: L-Aspartate <=> beta-Alanine. L-Aspartate <=> beta-Alanine + CO2 (R00489, EC 4.1.1.11, 4.1.1.15). Catalysed by aspartate 1-decarboxylase: panD (USB125703_00684); glutamate decarboxylase: gadB (USB125703_01262).
Step 5: (R)-Pantoate + beta-Alanine <=> Pantothenate. ATP + (R)-Pantoate + beta-Alanine <=> AMP + Diphosphate + Pantothenate (R02473, EC 6.3.2.1). Catalysed by pantoate--beta-alanine ligase: panC (USB125703_00529).

Leucine biosynthesis, 2-oxoisovalerate => 2-oxoisocaproate (module M00432, complete in this genome)
Step 1: 3-Methyl-2-oxobutanoic acid + Acetyl-CoA <=> alpha-Isopropylmalate. alpha-Isopropylmalate + CoA <=> Acetyl-CoA + 3-Methyl-2-oxobutanoic acid + H2O (R01213, EC 2.3.3.13). Catalysed by 2-isopropylmalate synthase: leuA (USB125703_01645).
Step 2: alpha-Isopropylmalate <=> (2R,3S)-3-Isopropylmalate. alpha-Isopropylmalate <=> 2-Isopropylmaleate + H2O (R03968, EC 4.2.1.33). Catalysed by 3-isopropylmalate/(R)-2-methylmalate dehydratase large subunit: leuC (USB125703_01181); 3-isopropylmalate/(R)-2-methylmalate dehydratase small subunit: leuD (USB125703_01182). Then: (2R,3S)-3-Isopropylmalate <=> 2-Isopropylmaleate + H2O (R04001, EC 4.2.1.33). Catalysed by 3-isopropylmalate/(R)-2-methylmalate dehydratase large subunit: leuC; 3-isopropylmalate/(R)-2-methylmalate dehydratase small subunit: leuD.
Step 3: (2R,3S)-3-Isopropylmalate => 4-Methyl-2-oxopentanoate. (2R,3S)-3-Isopropylmalate + NAD+ <=> (2S)-2-Isopropyl-3-oxosuccinate + NADH + H+ (R04426, EC 1.1.1.85). Catalysed by 3-isopropylmalate dehydrogenase: leuB (USB125703_01134). Then: 4-Methyl-2-oxopentanoate + CO2 <=> (2S)-2-Isopropyl-3-oxosuccinate (R01652). Non-enzymatic.

dTDP-L-Rha biosynthesis, Glc-1P => dTDP-L-Rha (module M00793, complete in this genome)
Step 1: D-Glucose 1-phosphate <=> dTDP-glucose. dTTP + D-Glucose 1-phosphate <=> Diphosphate + dTDP-glucose (R02328, EC 2.7.7.24). Catalysed by glucose-1-phosphate thymidylyltransferase: rmlA (USB125703_01043).
Step 2: dTDP-glucose <=> dTDP-4-oxo-6-deoxy-D-glucose. dTDP-glucose <=> dTDP-4-oxo-6-deoxy-D-glucose + H2O (R06513, EC 4.2.1.46). Catalysed by dTDP-glucose 4,6-dehydratase: strE (USB125703_01040).
Step 3: dTDP-4-oxo-6-deoxy-D-glucose <=> dTDP-4-dehydro-beta-L-rhamnose (R06514, EC 5.1.3.13). Catalysed by dTDP-4-dehydrorhamnose 3,5-epimerase: rmlC (USB125703_01042).
Step 4: dTDP-4-dehydro-beta-L-rhamnose <=> dTDP-L-rhamnose. dTDP-L-rhamnose + NADP+ <=> dTDP-4-dehydro-beta-L-rhamnose + NADPH + H+ (R02777, EC 1.1.1.133). Catalysed by dTDP-4-dehydrorhamnose reductase: strL (USB125703_01039).

Cysteine biosynthesis, serine => cysteine (module M00021, complete in this genome)
Step 1: L-Serine <=> O-Acetyl-L-serine. L-Serine + Acetyl-CoA <=> O-Acetyl-L-serine + CoA (R00586, EC 2.3.1.30). Catalysed by serine O-acetyltransferase: cysE (USB125703_01571).
Step 2: O-Acetyl-L-serine + Hydrogen sulfide <=> L-Cysteine. O-Acetyl-L-serine + Hydrogen sulfide <=> L-Cysteine + Acetate (R00897, EC 2.5.1.47). Catalysed by cysteine synthase: sbnA (USB125703_01318), cysK1 (USB125703_01572).

Heme biosynthesis, plants and bacteria, glutamate => heme (module M00121, partly present)
Step 1: L-Glutamate <=> L-Glutamyl-tRNA(Glu). tRNA(Glu) + L-Glutamate + ATP <=> L-Glutamyl-tRNA(Glu) + Diphosphate + AMP (R05578, EC 6.1.1.17). Catalysed by glutamyl-tRNA synthetase: gltX (USB125703_01142).
Step 2: L-Glutamyl-tRNA(Glu) <=> (S)-4-Amino-5-oxopentanoate. L-Glutamyl-tRNA(Glu) + NADPH + H+ <=> (S)-4-Amino-5-oxopentanoate + tRNA(Glu) + NADP+ (R04109, EC 1.2.1.70). Catalysed by glutamyl-tRNA reductase: hemA (USB125703_00789).
Step 3: (S)-4-Amino-5-oxopentanoate <=> 5-Aminolevulinate. 5-Aminolevulinate <=> (S)-4-Amino-5-oxopentanoate (R02272, EC 5.4.3.8). Catalysed by glutamate-1-semialdehyde 2,1-aminomutase: hemL (USB125703_00800).
Step 4: 5-Aminolevulinate <=> Porphobilinogen. 2 5-Aminolevulinate <=> Porphobilinogen + 2 H2O (R00036, EC 4.2.1.24). Catalysed by porphobilinogen synthase: hemB (USB125703_00799).
Step 5: Porphobilinogen <=> Hydroxymethylbilane. 4 Porphobilinogen + H2O <=> Hydroxymethylbilane + 4 Ammonia (R00084, EC 2.5.1.61). Catalysed by hydroxymethylbilane synthase: hemC (USB125703_00797).
Step 6: Hydroxymethylbilane <=> Uroporphyrinogen III. Hydroxymethylbilane <=> Uroporphyrinogen III + H2O (R03165, EC 4.2.1.75). Catalysed by uroporphyrinogen III methyltransferase / synthase: USB125703_00798.
Step 7: Uroporphyrinogen III <=> Coproporphyrinogen III. Uroporphyrinogen III <=> Coproporphyrinogen III + 4 CO2 (R03197, EC 4.1.1.37). Catalysed by uroporphyrinogen decarboxylase: hemE (USB125703_00790).
Step 8: Coproporphyrinogen III <=> Protoporphyrinogen IX. Reaction R03220 or R06895. No gene is listed for this step.
Step 9: Protoporphyrinogen IX <=> Protoporphyrin. Protoporphyrinogen IX + 3 Oxygen <=> Protoporphyrin + 3 Hydrogen peroxide (R03222, EC 1.3.3.4). Catalysed by protoporphyrinogen/coproporphyrinogen III oxidase: hemY (USB125703_00791). Alternatively: Protoporphyrinogen IX + 3 Quinone <=> Protoporphyrin + 3 Hydroquinone (R09489, EC 1.3.5.3). Catalysed by menaquinone-dependent protoporphyrinogen oxidase: USB125703_00831, USB125703_01480.
Step 10: Protoporphyrin <=> Heme. Protoporphyrin + Fe2+ <=> Heme + 2 H+ (R00310, EC 4.98.1.1). Catalysed by protoporphyrin/coproporphyrin ferrochelatase: hemH (USB125703_00796).

C5 isoprenoid biosynthesis, non-mevalonate pathway (module M00096, partly present)
Step 1: D-Glyceraldehyde 3-phosphate + Pyruvate <=> 1-Deoxy-D-xylulose 5-phosphate. Pyruvate + D-Glyceraldehyde 3-phosphate <=> 1-Deoxy-D-xylulose 5-phosphate + CO2 (R05636, EC 2.2.1.7). Catalysed by 1-deoxy-D-xylulose-5-phosphate synthase: dxs (USB125703_01737).
Step 2: 1-Deoxy-D-xylulose 5-phosphate <=> 2-C-Methyl-D-erythritol 4-phosphate. 2-C-Methyl-D-erythritol 4-phosphate + NADP+ <=> 1-Deoxy-D-xylulose 5-phosphate + NADPH + H+ (R05688, EC 1.1.1.267). Catalysed by 1-deoxy-D-xylulose-5-phosphate reductoisomerase: dxr (USB125703_01592).
Step 3: 2-C-Methyl-D-erythritol 4-phosphate <=> 4-(Cytidine 5'-diphospho)-2-C-methyl-D-erythritol. 2-C-Methyl-D-erythritol 4-phosphate + CTP <=> 4-(Cytidine 5'-diphospho)-2-C-methyl-D-erythritol + Diphosphate (R05633, EC 2.7.7.60). Catalysed by 2-C-methyl-D-erythritol 4-phosphate cytidylyltransferase / 2-C-methyl-D-erythritol 2,4-cyclodiphosphate synthase: ispF (USB125703_00294).
Step 4: 4-(Cytidine 5'-diphospho)-2-C-methyl-D-erythritol <=> 2-Phospho-4-(cytidine 5'-diphospho)-2-C-methyl-D-erythritol. 4-(Cytidine 5'-diphospho)-2-C-methyl-D-erythritol + ATP <=> 2-Phospho-4-(cytidine 5'-diphospho)-2-C-methyl-D-erythritol + ADP (R05634, EC 2.7.1.148). Catalysed by 4-diphosphocytidyl-2-C-methyl-D-erythritol kinase: ispE (USB125703_01277).
Step 5: 2-Phospho-4-(cytidine 5'-diphospho)-2-C-methyl-D-erythritol <=> 2-C-Methyl-D-erythritol 2,4-cyclodiphosphate. 2-Phospho-4-(cytidine 5'-diphospho)-2-C-methyl-D-erythritol <=> 2-C-Methyl-D-erythritol 2,4-cyclodiphosphate + CMP (R05637, EC 4.6.1.12). Catalysed by 2-C-methyl-D-erythritol 4-phosphate cytidylyltransferase / 2-C-methyl-D-erythritol 2,4-cyclodiphosphate synthase: ispF.
Step 6: 2-C-Methyl-D-erythritol 2,4-cyclodiphosphate <=> 1-Hydroxy-2-methyl-2-butenyl 4-diphosphate. 2-C-Methyl-D-erythritol 2,4-cyclodiphosphate + 2 Reduced ferredoxin <=> 1-Hydroxy-2-methyl-2-butenyl 4-diphosphate + H2O + 2 Oxidized ferredoxin (R08689, EC 1.17.7.1). Catalysed by (E)-4-hydroxy-3-methylbut-2-enyl-diphosphate synthase: ispG (USB125703_01594). Alternatively: 1-Hydroxy-2-methyl-2-butenyl 4-diphosphate + H2O + Oxidized flavodoxin <=> 2-C-Methyl-D-erythritol 2,4-cyclodiphosphate + Reduced flavodoxin (R10859, EC 1.17.7.3). Catalysed by (E)-4-hydroxy-3-methylbut-2-enyl-diphosphate synthase: ispG.
Step 7: 1-Hydroxy-2-methyl-2-butenyl 4-diphosphate <=> Isopentenyl diphosphate. 1-Hydroxy-2-methyl-2-butenyl 4-diphosphate + 2 Reduced ferredoxin + 2 H+ <=> Isopentenyl diphosphate + 2 Oxidized ferredoxin + H2O (R05884, EC 1.17.7.4). Catalysed by 4-hydroxy-3-methylbut-2-en-1-yl diphosphate reductase: ispH2 (USB125703_01332).
Step 8: Isopentenyl diphosphate <=> Dimethylallyl diphosphate. Reaction R01123. No gene is listed for this step.

Lysine biosynthesis, DAP aminotransferase pathway, aspartate => lysine (module M00527, partly present)
Step 1: L-Aspartate <=> 4-Phospho-L-aspartate. Reaction R00480 (ask), as in step 1 of module M00018.
Step 2: 4-Phospho-L-aspartate <=> L-Aspartate 4-semialdehyde. Reaction R02291 (asd), as in step 2 of module M00018.
Step 3: L-Aspartate 4-semialdehyde <=> (2S,4S)-4-Hydroxy-2,3,4,5-tetrahydrodipicolinate. L-Aspartate 4-semialdehyde + Pyruvate <=> (2S,4S)-4-Hydroxy-2,3,4,5-tetrahydrodipicolinate + H2O (R10147, EC 4.3.3.7). Catalysed by 4-hydroxy-tetrahydrodipicolinate synthase: dapA (USB125703_00009).
Step 4: (2S,4S)-4-Hydroxy-2,3,4,5-tetrahydrodipicolinate <=> 2,3,4,5-Tetrahydrodipicolinate. 2,3,4,5-Tetrahydrodipicolinate + NAD+ + H2O <=> (2S,4S)-4-Hydroxy-2,3,4,5-tetrahydrodipicolinate + NADH + H+ (R04198, EC 1.17.1.8). Catalysed by 4-hydroxy-tetrahydrodipicolinate reductase: dapB (USB125703_01628). Alternatively: 2,3,4,5-Tetrahydrodipicolinate + NADP+ + H2O <=> (2S,4S)-4-Hydroxy-2,3,4,5-tetrahydrodipicolinate + NADPH + H+ (R04199, EC 1.17.1.8). Catalysed by 4-hydroxy-tetrahydrodipicolinate reductase: dapB.
Step 5: 2,3,4,5-Tetrahydrodipicolinate <=> LL-2,6-Diaminoheptanedioate. Reaction R07613. No gene is listed for this step.
Step 6: LL-2,6-Diaminoheptanedioate <=> meso-2,6-Diaminoheptanedioate (R02735, EC 5.1.1.7). Catalysed by diaminopimelate epimerase: dapF (USB125703_02123).
Step 7: meso-2,6-Diaminoheptanedioate <=> L-Lysine. meso-2,6-Diaminoheptanedioate <=> L-Lysine + CO2 (R00451, EC 4.1.1.20). Catalysed by diaminopimelate decarboxylase: lysA (USB125703_01563).

Menaquinone biosynthesis, chorismate (+ polyprenyl-PP) => menaquinol (module M00116, partly present)
Step 1: Chorismate <=> Isochorismate (R01717, EC 5.4.4.2). Catalysed by menaquinone-specific isochorismate synthase: dhbC (USB125703_00880).
Step 2: Isochorismate <=> 2-Succinyl-5-enolpyruvyl-6-hydroxy-3-cyclohexene-1-carboxylate. Isochorismate + 2-Oxoglutarate <=> 2-Succinyl-5-enolpyruvyl-6-hydroxy-3-cyclohexene-1-carboxylate + CO2 (R08165, EC 2.2.1.9). Catalysed by 2-succinyl-5-enolpyruvyl-6-hydroxy-3-cyclohexene-1-carboxylate synthase: menD (USB125703_00878).
Step 3: 2-Succinyl-5-enolpyruvyl-6-hydroxy-3-cyclohexene-1-carboxylate <=> (1R,6R)-6-Hydroxy-2-succinylcyclohexa-2,4-diene-1-carboxylate. Reaction R08166. No gene is listed for this step.
Step 4: (1R,6R)-6-Hydroxy-2-succinylcyclohexa-2,4-diene-1-carboxylate <=> 2-Succinylbenzoate. 2-Succinylbenzoate + H2O <=> (1R,6R)-6-Hydroxy-2-succinylcyclohexa-2,4-diene-1-carboxylate (R04031, EC 4.2.1.113). Catalysed by o-succinylbenzoate synthase: menC (USB125703_00871).
Step 5: 2-Succinylbenzoate <=> 2-Succinylbenzoyl-CoA. ATP + 2-Succinylbenzoate + CoA <=> AMP + Diphosphate + 2-Succinylbenzoyl-CoA (R04030, EC 6.2.1.26). Catalysed by o-succinylbenzoate---CoA ligase: menE (USB125703_00874).
Step 6: 2-Succinylbenzoyl-CoA <=> 1,4-Dihydroxy-2-naphthoyl-CoA. 2-Succinylbenzoyl-CoA <=> 1,4-Dihydroxy-2-naphthoyl-CoA + H2O (R07263, EC 4.1.3.36). Catalysed by naphthoate synthase: menB (USB125703_00873).
Step 7: 1,4-Dihydroxy-2-naphthoyl-CoA <=> 1,4-Dihydroxy-2-naphthoate. Reaction R07262. No gene is listed for this step.
Step 8: 1,4-Dihydroxy-2-naphthoate + all-trans-Polyprenyl diphosphate <=> Demethylmenaquinol. all-trans-Polyprenyl diphosphate + 1,4-Dihydroxy-2-naphthoate <=> Demethylmenaquinol + Diphosphate + CO2 (R10757, EC 2.5.1.74). Catalysed by 1,4-dihydroxy-2-naphthoate polyprenyltransferase: menA (USB125703_00875).
Step 9: Demethylmenaquinol <=> Menaquinol. Demethylmenaquinol + S-Adenosyl-L-methionine <=> Menaquinol + S-Adenosyl-L-homocysteine (R09736, EC 2.1.1.163). Catalysed by demethylmenaquinone methyltransferase / 2-methoxy-6-polyprenyl-1,4-benzoquinol methylase: menG_2 (USB125703_00881).

Shikimate pathway, phosphoenolpyruvate + erythrose-4P => chorismate (module M00022, partly present)
Step 1: Phosphoenolpyruvate + D-Erythrose 4-phosphate <=> 2-Dehydro-3-deoxy-D-arabino-heptonate 7-phosphate. Phosphoenolpyruvate + D-Erythrose 4-phosphate + H2O <=> 2-Dehydro-3-deoxy-D-arabino-heptonate 7-phosphate + Orthophosphate (R01826, EC 2.5.1.54). Catalysed by 3-deoxy-7-phosphoheptulonate synthase: aroH (USB125703_02020).
Step 2: 2-Dehydro-3-deoxy-D-arabino-heptonate 7-phosphate <=> 3-Dehydroquinate. 2-Dehydro-3-deoxy-D-arabino-heptonate 7-phosphate <=> 3-Dehydroquinate + Orthophosphate (R03083, EC 4.2.3.4). Catalysed by 3-dehydroquinate synthase: aroB (USB125703_01782).
Step 3: 3-Dehydroquinate <=> 3-Dehydroshikimate. 3-Dehydroquinate <=> 3-Dehydroshikimate + H2O (R03084, EC 4.2.1.10). Catalysed by 3-dehydroquinate dehydratase II: aroQ (USB125703_01784).
Step 4: 3-Dehydroshikimate <=> Shikimate. Reaction R02413. No gene is listed for this step.
Step 5: Shikimate <=> Shikimate 3-phosphate. ATP + Shikimate <=> ADP + Shikimate 3-phosphate (R02412, EC 2.7.1.71). Catalysed by shikimate kinase: aroK (USB125703_01781).
Step 6: Shikimate 3-phosphate <=> 5-O-(1-Carboxyvinyl)-3-phosphoshikimate. Phosphoenolpyruvate + Shikimate 3-phosphate <=> Orthophosphate + 5-O-(1-Carboxyvinyl)-3-phosphoshikimate (R03460, EC 2.5.1.19). Catalysed by 3-phosphoshikimate 1-carboxyvinyltransferase: aroA (USB125703_01537).
Step 7: 5-O-(1-Carboxyvinyl)-3-phosphoshikimate <=> Chorismate. 5-O-(1-Carboxyvinyl)-3-phosphoshikimate <=> Chorismate + Orthophosphate (R01714, EC 4.2.3.5). Catalysed by chorismate synthase: aroC (USB125703_01780).

Glyoxylate cycle (module M00012, partly present)
Step 1: Acetyl-CoA + Oxaloacetate <=> Citrate. Citrate + CoA <=> Acetyl-CoA + H2O + Oxaloacetate (R00351, EC 2.3.3.1, 2.3.3.5). Catalysed by citrate synthase: gltA (USB125703_00468), gltA2 (USB125703_01433).
Step 2: Citrate <=> cis-Aconitate. Citrate <=> cis-Aconitate + H2O (R01325, EC 4.2.1.3). Catalysed by aconitate hydratase: acn (USB125703_01736).
Step 3: cis-Aconitate <=> Isocitrate. Isocitrate <=> cis-Aconitate + H2O (R01900, EC 4.2.1.3). Catalysed by aconitate hydratase: acn.
Step 4: Isocitrate <=> Glyoxylate. Reaction R00479. No gene is listed for this step.
Step 5: Acetyl-CoA + Glyoxylate <=> (S)-Malate. (S)-Malate + CoA <=> Acetyl-CoA + H2O + Glyoxylate (R00472, EC 2.3.3.9). Catalysed by malate synthase: aceB (USB125703_02130).
Step 6: (S)-Malate <=> Oxaloacetate. (S)-Malate + NAD+ <=> Oxaloacetate + NADH + H+ (R00342, EC 1.1.1.37). Catalysed by malate dehydrogenase: mdh (USB125703_00344).

Trehalose biosynthesis, D-glucose-1P => trehalose (module M00565, partly present)
Step 1: D-Glucose 1-phosphate <=> ADP-glucose. ATP + D-Glucose 1-phosphate <=> Diphosphate + ADP-glucose (R00948, EC 2.7.7.27). Catalysed by glucose-1-phosphate adenylyltransferase: glgC (USB125703_01879).
Step 2: ADP-glucose <=> Amylose. Reaction R02421. No gene is listed for this step.
Step 3: Amylose <=> Starch (R02110, EC 2.4.1.18). Catalysed by 1,4-alpha-glucan branching enzyme: glgB (USB125703_00188).
Step 4: Starch <=> Maltodextrin. Starch + n H2O <=> (n+1) Maltodextrin (R11261, EC 3.2.1.68). Catalysed by isoamylase: glgX_1 (USB125703_00163), glgX_2 (USB125703_00186).
Step 5: Maltodextrin <=> 1-alpha-D-[(1->4)-alpha-D-Glucosyl](n-1)-alpha-D-glucopyranoside (R01824, EC 5.4.99.15). Catalysed by (1->4)-alpha-D-glucan 1-alpha-D-glucosylmutase: treY (USB125703_00164).
Step 6: 1-alpha-D-[(1->4)-alpha-D-Glucosyl](n-1)-alpha-D-glucopyranoside <=> alpha,alpha-Trehalose. 1-alpha-D-[(1->4)-alpha-D-Glucosyl](n-1)-alpha-D-glucopyranoside + H2O <=> alpha,alpha-Trehalose + Maltodextrin (R11256, EC 3.2.1.141). Catalysed by maltooligosyltrehalose trehalohydrolase: treZ (USB125703_00165).

Ornithine-ammonia cycle (module M00978, partly present)
Step 1: Ammonia <=> L-Glutamine. ATP + L-Glutamate + Ammonia <=> ADP + Orthophosphate + L-Glutamine (R00253, EC 6.3.1.2). Catalysed by glutamine synthetase: glnT (USB125703_01298), glnA2 (USB125703_01705), glnA (USB125703_01707).
Step 2: L-Glutamine <=> Carbamoyl phosphate. 2 ATP + L-Glutamine + HCO3- + H2O <=> 2 ADP + Orthophosphate + L-Glutamate + Carbamoyl phosphate (R00575, EC 6.3.5.5). Catalysed by carbamoyl-phosphate synthase large subunit: carB (USB125703_01793); carbamoyl-phosphate synthase small subunit: carA (USB125703_01792).
Step 3: Carbamoyl phosphate <=> L-Citrulline. Carbamoyl phosphate + L-Ornithine <=> Orthophosphate + L-Citrulline (R01398, EC 2.1.3.3). Catalysed by ornithine carbamoyltransferase: argF (USB125703_02097).
Step 4: L-Citrulline <=> N-(L-Arginino)succinate. ATP + L-Citrulline + L-Aspartate <=> AMP + Diphosphate + N-(L-Arginino)succinate (R01954, EC 6.3.4.5). Catalysed by argininosuccinate synthase: argG (USB125703_02096).
Step 5: N-(L-Arginino)succinate <=> L-Arginine. N-(L-Arginino)succinate <=> Fumarate + L-Arginine (R01086, EC 4.3.2.1). Catalysed by argininosuccinate lyase: argH (USB125703_02095).
Step 6: L-Arginine <=> CO2 + Ammonia. Reaction R13308. No gene is listed for this step.

Phenylalanine biosynthesis, chorismate => phenylpyruvate => phenylalanine (module M00024, partly present)
Step 1: Chorismate <=> Prephenate (R01715, EC 5.4.99.5). Catalysed by chorismate mutase: tyrA_1 (USB125703_00605).
Step 2: Prephenate <=> Phenylpyruvate. Prephenate <=> Phenylpyruvate + H2O + CO2 (R01373, EC 4.2.1.51). Catalysed by prephenate dehydratase: pheA (USB125703_00821).
Step 3: Phenylpyruvate <=> L-Phenylalanine. L-Phenylalanine + 2-Oxoglutarate <=> Phenylpyruvate + L-Glutamate (R00694, EC 2.6.1.1, 2.6.1.9). Catalysed by aspartate aminotransferase: USB125703_00906; histidinol-phosphate aminotransferase: pat, hisC.

C10-C20 isoprenoid biosynthesis, bacteria (module M00364, partly present)
Step 1: Dimethylallyl diphosphate + Isopentenyl diphosphate <=> Geranyl diphosphate. Dimethylallyl diphosphate + Isopentenyl diphosphate <=> Diphosphate + Geranyl diphosphate (R01658, EC 2.5.1.1). Catalysed by geranylgeranyl diphosphate synthase, type I: hexs-b (USB125703_02016).
Step 2: Geranyl diphosphate + Isopentenyl diphosphate <=> trans,trans-Farnesyl diphosphate. Geranyl diphosphate + Isopentenyl diphosphate <=> Diphosphate + trans,trans-Farnesyl diphosphate (R02003, EC 2.5.1.10). Catalysed by geranylgeranyl diphosphate synthase, type I: hexs-b.
Step 3: trans,trans-Farnesyl diphosphate + Isopentenyl diphosphate <=> Geranylgeranyl diphosphate. trans,trans-Farnesyl diphosphate + Isopentenyl diphosphate <=> Diphosphate + Geranylgeranyl diphosphate (R02061, EC 2.5.1.29). Catalysed by geranylgeranyl diphosphate synthase, type I: hexs-b.

Further reactions
OPC8-CoA <=> trans-2-Enoyl-OPC8-CoA. OPC8-CoA + FAD <=> trans-2-Enoyl-OPC8-CoA + FADH2 (R07888, EC 1.3.3.6). Catalysed by acyl-CoA oxidase: fadE (USB125703_00571).
3-Oxo-OPC8-CoA <=> OPC6-CoA. OPC6-CoA + Acetyl-CoA <=> CoA + 3-Oxo-OPC8-CoA (R07891, EC 2.3.1.16). Catalysed by acetyl-CoA acyltransferase: paaJ (USB125703_01741).
OPC6-CoA <=> trans-2-Enoyl-OPC6-CoA. OPC6-CoA + FAD <=> trans-2-Enoyl-OPC6-CoA + FADH2 (R07892, EC 1.3.3.6). Catalysed by acyl-CoA oxidase: fadE.
3-Oxo-OPC6-CoA <=> OPC4-CoA. OPC4-CoA + Acetyl-CoA <=> CoA + 3-Oxo-OPC6-CoA (R07895, EC 2.3.1.16). Catalysed by acetyl-CoA acyltransferase: paaJ.
OPC4-CoA <=> trans-2-Enoyl-OPC4-CoA. OPC4-CoA + FAD <=> trans-2-Enoyl-OPC4-CoA + FADH2 (R07896, EC 1.3.3.6). Catalysed by acyl-CoA oxidase: fadE.
3-Oxo-OPC4-CoA <=> (+)-7-Isojasmonic acid CoA. (+)-7-Isojasmonic acid CoA + Acetyl-CoA <=> CoA + 3-Oxo-OPC4-CoA (R07899, EC 2.3.1.16). Catalysed by acetyl-CoA acyltransferase: paaJ.
Acetyl-CoA <=> Acetoacetyl-CoA. 2 Acetyl-CoA <=> CoA + Acetoacetyl-CoA (R00238, EC 2.3.1.16). Catalysed by acetyl-CoA acyltransferase: paaJ.
2-Phosphoglycolate <=> Glycolate. 2-Phosphoglycolate + H2O <=> Glycolate + Orthophosphate (R01334, EC 3.1.3.18). Catalysed by phosphoglycolate phosphatase: USB125703_00784.
Glycolate + Oxygen <=> Glyoxylate + Hydrogen peroxide (R00475, EC 1.1.3.15). Catalysed by glycolate dehydrogenase FAD-linked subunit: USB125703_00808.
Hydrogen peroxide <=> Oxygen. 2 Hydrogen peroxide <=> Oxygen + 2 H2O (R00009, EC 1.11.1.6). Catalysed by catalase: katA (USB125703_00460).
Glyoxylate + L-Glutamate <=> 2-Oxoglutarate + Glycine. Glycine + 2-Oxoglutarate <=> Glyoxylate + L-Glutamate (R00372, EC 2.6.1.-). Catalysed by 2-aminoadipate transaminase: lysN (USB125703_00720).
Glycine <=> L-Serine. 5,10-Methylenetetrahydrofolate + Glycine + H2O <=> Tetrahydrofolate + L-Serine (R00945, EC 2.1.2.1). Catalysed by glycine hydroxymethyltransferase: glyA1 (USB125703_00335).
Glycine <=> Ammonia. Glycine + Tetrahydrofolate + NAD+ <=> 5,10-Methylenetetrahydrofolate + Ammonia + CO2 + NADH + H+ (R01221, EC 1.4.1.27). Catalysed by dihydrolipoyl dehydrogenase: lpd (USB125703_01712).
GTP <=> 2,5-Diamino-6-(5-phospho-D-ribosylamino)pyrimidin-4(3H)-one. GTP + 4 H2O <=> Formate + 2,5-Diamino-6-(5-phospho-D-ribosylamino)pyrimidin-4(3H)-one + 2 Orthophosphate (R00425, EC 3.5.4.25). Catalysed by GTP cyclohydrolase II: ribBA (USB125703_00985).
D-Ribulose 5-phosphate <=> L-3,4-Dihydroxybutan-2-one 4-phosphate. D-Ribulose 5-phosphate <=> L-3,4-Dihydroxybutan-2-one 4-phosphate + Formate (R07281, EC 4.1.99.12). Catalysed by 3,4-dihydroxy 2-butanone 4-phosphate synthase / GTP cyclohydrolase II: ribBA.
Riboflavin <=> FMN. ATP + Riboflavin <=> ADP + FMN (R00549, EC 2.7.1.26). Catalysed by riboflavin kinase / FMN adenylyltransferase: ribF (USB125703_01611).
FMN <=> FAD. ATP + FMN <=> Diphosphate + FAD (R00161, EC 2.7.7.2). Catalysed by riboflavin kinase / FMN adenylyltransferase: ribF.
2-Methoxy-6-all-trans-polyprenyl-1,4-benzoquinol <=> 5-Methoxy-2-methyl-3-(all-trans-polyprenyl)benzene-1,4-diol. S-Adenosyl-L-methionine + 2-Methoxy-6-all-trans-polyprenyl-1,4-benzoquinol <=> S-Adenosyl-L-homocysteine + 5-Methoxy-2-methyl-3-(all-trans-polyprenyl)benzene-1,4-diol (R09737, EC 2.1.1.201). Catalysed by demethylmenaquinone methyltransferase / 2-methoxy-6-polyprenyl-1,4-benzoquinol methylase: menG_2.
D-Fructose 6-phosphate <=> D-Mannose 6-phosphate. D-Mannose 6-phosphate <=> D-Fructose 6-phosphate (R00772, EC 5.3.1.8). Catalysed by mannose-6-phosphate isomerase: manA (USB125703_01061).
D-Mannose 6-phosphate <=> D-Mannose 1-phosphate (R01818, EC 5.4.2.8). Catalysed by phosphomannomutase: USB125703_01013, algC (USB125703_01067).
D-Mannose 1-phosphate <=> GDP-mannose. GTP + D-Mannose 1-phosphate <=> Diphosphate + GDP-mannose (R00885, EC 2.7.7.13). Catalysed by mannose-1-phosphate guanylyltransferase: manC1 (USB125703_01002).
Uroporphyrinogen III <=> Precorrin 2. 2 S-Adenosyl-L-methionine + Uroporphyrinogen III <=> 2 S-Adenosyl-L-homocysteine + Precorrin 2 (R03194, EC 2.1.1.107). Catalysed by uroporphyrinogen III methyltransferase / synthase: USB125703_00798.
Anthraniloyl-CoA <=> 2-Methylquinolin-4-ol. Anthraniloyl-CoA + 2 Malonyl-CoA <=> 2-Methylquinolin-4-ol + 3 CO2 + 3 CoA (R12049, EC 2.3.1.-). Catalysed by acyl carrier protein: acpP (USB125703_01675).
Indoleglycerol phosphate <=> Indole. Indoleglycerol phosphate <=> Indole + D-Glyceraldehyde 3-phosphate (R02340, EC 4.2.1.20). Catalysed by tryptophan synthase alpha chain: trpA; tryptophan synthase beta chain: trpB.
L-Methionine <=> S-Adenosyl-L-methionine. Orthophosphate + Diphosphate + S-Adenosyl-L-methionine <=> ATP + L-Methionine + H2O (R00177, EC 2.5.1.6). Catalysed by S-adenosylmethionine synthetase: metK (USB125703_01798).
L-Arogenate <=> L-Phenylalanine. L-Arogenate <=> L-Phenylalanine + H2O + CO2 (R00691, EC 4.2.1.51). Catalysed by prephenate dehydratase: pheA.
trans,trans-Farnesyl diphosphate <=> di-trans,poly-cis-Undecaprenyl diphosphate. trans,trans-Farnesyl diphosphate + 8 Isopentenyl diphosphate <=> di-trans,poly-cis-Undecaprenyl diphosphate + 8 Diphosphate (R06447, EC 2.5.1.31). Catalysed by undecaprenyl diphosphate synthase: USB125703_01648.
